One subsystem of Lactobacillus zeae DSM 20178 = KCTC 3804 (Tjmoutinho/Lactobacillus), a genome-scale metabolic model of Lacticaseibacillus zeae DSM 20178 = KCTC 3804: 8 reactions and 6 genes.
The model file names no subsystems; reactions are grouped by the subsystem or pathway that their identifiers have in BiGG, VMH, KEGG or MetaCyc, so a group may be only a fragment of its pathway.

1. Acetyl-L,L-diaminopimelate aminotransferase, EC 2.6.1.-
   2-Oxoglutarate + N-acetyl-LL-2,6-diaminopimelate ⇌ L-Glutamate + L-2-Acetamido-6-oxopimelate  (cytosol)
   Genes: 1423816_._3_._peg_._2108 or 1423816_._3_._peg_._603

2. Acetyl-CoA:L-2,3,4,5-tetrahydrodipicolinate N2-acetyltransferase, EC 2.3.1.89
   H2O + Acetyl-CoA + tetrahydrodipicolinate ⇌ CoA + L-2-Acetamido-6-oxopimelate  (cytosol)
   Genes: 1423816_._3_._peg_._1603

3. N6-Acetyl-LL-2,6-diaminoheptanedioate amidohydrolase, EC 3.5.1.47
   H2O + N-acetyl-LL-2,6-diaminopimelate ⇌ Acetate + LL-2,6-Diaminopimelate  (cytosol)
   Genes: 1423816_._3_._peg_._1602

4. LL-2,6-Diaminoheptanedioate 2-epimerase, EC 5.1.1.7
   LL-2,6-Diaminopimelate ⇌ meso-2,6-Diaminopimelate  (cytosol)
   Genes: 1423816_._3_._peg_._1608

5. meso-2,6-diaminoheptanedioate carboxy-lyase (L-lysine-forming), EC 4.1.1.20
   H+ + meso-2,6-Diaminopimelate ⇌ CO2 + L-Lysine  (cytosol)
   Genes: 1423816_._3_._peg_._1604

6. UDP-N-acetylmuramoyl-L-alanyl-D-glutamate:(L)-meso-2,6-diaminoheptanedioate gamma-ligase (ADP-forming), EC 6.3.2.13
   ATP + meso-2,6-Diaminopimelate + UDP-N-acetylmuramoyl-L-alanyl-D-glutamate → ADP + Phosphate + H+ + UDP-N-acetylmuramoyl-L-alanyl-D-gamma-glutamyl-meso-2-6-diaminopimelate  (cytosol)

7. UDP-N-acetylmuramoyl-L-alanyl-D-glutamyl-meso-2,6-diaminoheptanedioate:D-alanyl-D-alanine ligase(ADP-forming), EC 6.3.2.10, 6.3.2.15
   ATP + Ala-Ala + UDP-N-acetylmuramoyl-L-alanyl-D-gamma-glutamyl-meso-2-6-diaminopimelate → ADP + Phosphate + H+ + UDP-N-acetylmuramoyl-L-alanyl-D-glutamyl-6-carboxy-L-lysyl-D-alanyl- D-alanine  (cytosol)

8. rxn03012, EC 3.5.99.-
   L-2-Amino-6-oxopimelate → H2O + H+ + tetrahydrodipicolinate  (cytosol)

Subsystem: Lysine biosynthesis